KBase model GCF_000015665.1: One carbon pool by folate
Organism: Prochlorococcus marinus str. MIT 9515
6 reactions and 3 genes.
The model file names no subsystems; reactions are grouped by the subsystem or pathway that their identifiers have in BiGG, VMH, KEGG or MetaCyc, so a group may be only a fragment of its pathway.

1. 5-methyltetrahydrofolate:NADP+ oxidoreductase, EC 1.5.1.20
   NADP + 5-Methyltetrahydrofolate <=> NADPH + H+ + 5-10-Methylenetetrahydrofolate  (cytosol)
   Genes: P9515_RS00885

2. 5,10-methylenetetrahydrofolate:NADP+ oxidoreductase, EC 1.5.1.5
   NADP + 5-10-Methylenetetrahydrofolate <=> NADPH + 5-10-Methenyltetrahydrofolate  (cytosol)
   Genes: folD

3. 5,10-Methenyltetrahydrofolate 5-hydrolase(decyclizing), EC 3.5.4.9
   H2O + 5-10-Methenyltetrahydrofolate <=> H+ + 10-Formyltetrahydrofolate  (cytosol)
   Genes: folD

4. 5-methyltetrahydrofolate:NAD+ oxidoreductase, EC 1.5.1.20
   NAD + 5-Methyltetrahydrofolate <=> NADH + H+ + 5-10-Methylenetetrahydrofolate  (cytosol)
   Genes: P9515_RS00885

5. 5-Formyltetrahydrofolate cyclo-ligase (ADP-forming), EC 6.3.3.2
   ATP + 5-Formyltetrahydrofolate => ADP + Phosphate + 5-10-Methenyltetrahydrofolate  (cytosol)
   Genes: P9515_RS05525

6. 5,6,7,8-Tetrahydrofolate:NADP+ oxidoreductase, EC 1.5.1.3
   NADPH + H+ + Dihydrofolate => NADP + Tetrahydrofolate  (cytosol)

Genes: P9515_RS00885, folD, P9515_RS05525